Cationic antimicrobial peptide (CAMP) resistance - Streptococcus pneumoniae JJA (serotype 14)
KEGG pathway sjj01503
Organism: Streptococcus pneumoniae JJA (serotype 14) (Prokaryotes > Bacteria > Bacilli > Streptococcus)
Derived from the reference map by orthology, which does not show that the pathway is active here.
Class: Human Diseases > Drug resistance: antimicrobial

Interactions and regulation (reference wiring, genes placed by orthology)
  SPJ_2200 [dltD] binds SPJ_2203 [dltB].
  dltC binds D-Alanine.

Genes
  SPJ_2269: trypsin domain protein [K04771; EC 3.4.21.107]
  SPJ_0708: peptidyl-prolyl cis-trans isomerase, cyclophilin-type [K03767; EC 5.2.1.8]
  dltA (SPJ_2204): D-alanine-activating enzyme [K03367; EC 6.1.1.13]
  SPJ_2203: protein DltB [K03739]
  dltC (SPJ_2202): D-alanyl carrier protein [K14188; EC 6.1.1.13]
  SPJ_2200: D-alanine transfer from undecaprenol-phosphate to the poly [K03740]
